Omega-6 fatty acid metabolism in Homo sapiens
Subsystem of Generic genome-scale metabolic model of Homo sapiens (lalith747/se23ucab012-imat-metabolic-pipeline), a genome-scale metabolic model of Homo sapiens. It holds 59 reactions and 38 genes.

reaction | equation | compartment | EC | gene rule | PMID
MAR02368: linoleoyl-CoA,ferrocytochrome b5:oxygen oxidoreductase (6,7 cis-dehydrogenating) | H+ + linoleoyl-CoA + NADPH + O2 => gamma-linolenoyl-CoA + 2 H2O + NADP+ | cytosol | 1.14.19.3 | FADS2 or FADS1 or FADS3 | -
MAR02371: very-long-chain 3-oxoacyl-CoA synthase (gamma-linolenoyl-CoA) | gamma-linolenoyl-CoA + H+ + malonyl-CoA => 3-oxo-dihomo-gamma-linolenoyl-CoA + CO2 + CoA | cytosol | 2.3.1.199 | ELOVL5 or ELOVL1 or ELOVL4 or ELOVL3 or ELOVL7 or ELOVL6 or ELOVL2 | 10970790, 10970790
MAR02374: 3-oxo-dihomo-gamma-linolenoyl-CoA reduction | 3-oxo-dihomo-gamma-linolenoyl-CoA + H+ + NADPH => 3(S)-hydroxy-dihomo-gamma-linolenoyl-CoA + NADP+ | cytosol | - | - | -
MAR02376: 3(S)-hydroxy-dihomo-gamma... to trans-2-cis,cis,cis-8,11,14... conversion | 3(S)-hydroxy-dihomo-gamma-linolenoyl-CoA => H2O + trans-2-cis,cis,cis-8,11,14-eicosatetraenoyl-CoA | cytosol | - | - | -
MAR02378: very-long-chain enoyl-CoA reductase | H+ + NADPH + trans-2-cis,cis,cis-8,11,14-eicosatetraenoyl-CoA => dihomo-gamma-linolenoyl-CoA + NADP+ | cytosol | 1.3.1.93 | TECR or TECRL | 10970790, 10970790
MAR02380: fatty acid desaturase (dihomo-gamma-linolenoyl-CoA) | dihomo-gamma-linolenoyl-CoA + H+ + NADPH + O2 => arachidonoyl-CoA + 2 H2O + NADP+ | cytosol | 1.14.19.- | FADS2 or FADS1 or FADS3 | -
MAR02383: very-long-chain 3-oxoacyl-CoA synthase (arachidonyl-CoA) | arachidonoyl-CoA + H+ + malonyl-CoA => 3-oxo-docosa-7,10,13,16-all-cis-tetraenoyl-CoA + CO2 + CoA | cytosol | 2.3.1.199 | ELOVL5 or ELOVL1 or ELOVL4 or ELOVL3 or ELOVL7 or ELOVL6 or ELOVL2 | 10970790, 10970790
MAR02387: hydroxysteroid 17-beta dehydrogenase | 3-oxo-docosa-7,10,13,16-all-cis-tetraenoyl-CoA + H+ + NADPH => 3(S)-hydroxy-docosa-7,10,13,16-all-cis-tetraenoyl-CoA + NADP+ | cytosol | 1.1.1.330 | HSD17B12 | 10970790, 10970790
MAR02389: very-long-chain (3R)-3-hydroxyacyl-CoA dehydratase | 3(S)-hydroxy-docosa-7,10,13,16-all-cis-tetraenoyl-CoA => (2E,7Z,10Z,13Z,16Z)-docosapentaenoyl-CoA + H2O | cytosol | 4.2.1.134 | HACD3 or HIGD2A or HACD1 or HACD4 or HACD2 | 10970790, 10970790
MAR02391: (2E,7Z,10Z,13Z,16Z)-docosapentaenoyl-CoA reduction | (2E,7Z,10Z,13Z,16Z)-docosapentaenoyl-CoA + H+ + NADPH => (7Z,10Z,13Z,16Z)-docosatetraenoyl-CoA + NADP+ | cytosol | - | - | -
MAR02393: (7Z,10Z,13Z,16Z)-docosatetraenoyl-CoA hydroxylation | (7Z,10Z,13Z,16Z)-docosatetraenoyl-CoA + H+ + NADPH + O2 => (4Z,7Z,10Z,13Z,16Z)-docosapentaenoyl-CoA + 2 H2O + NADP+ | cytosol | - | - | -
MAR02395: very-long-chain 3-oxoacyl-CoA synthase ((7Z,10Z,13Z,16Z)-docosatetraenoyl-CoA) | (7Z,10Z,13Z,16Z)-docosatetraenoyl-CoA + H+ + malonyl-CoA => 3-oxo-tetracosa-9,12,15,18-all-cis-tetraenoyl-CoA + CO2 + CoA | cytosol | 2.3.1.199 | ELOVL5 or ELOVL1 or ELOVL4 or ELOVL3 or ELOVL7 or ELOVL6 or ELOVL2 | -
MAR02397: hydroxysteroid 17-beta dehydrogenase | 3-oxo-tetracosa-9,12,15,18-all-cis-tetraenoyl-CoA + H+ + NADPH => 3(S)-hydroxy-tetracosa-12,15,18,21-all-cis-tetraenoyl-CoA + NADP+ | cytosol | 1.1.1.330 | HSD17B12 | 10970790, 10970790
MAR02399: very-long-chain (3R)-3-hydroxyacyl-CoA dehydratase | 3(S)-hydroxy-tetracosa-12,15,18,21-all-cis-tetraenoyl-CoA => 2-trans-9,12,15,18-all-cis-tetracosapentaenoyl-CoA + H2O | cytosol | 4.2.1.134 | HACD3 or HIGD2A or HACD1 or HACD4 or HACD2 | 10970790, 10970790
MAR02401: very-long-chain enoyl-CoA reductase | 2-trans-9,12,15,18-all-cis-tetracosapentaenoyl-CoA + H+ + NADPH => (9Z,12Z,15Z,18Z)-tetracosatetraenoyl-CoA + NADP+ | cytosol | 1.3.1.93 | TECR or TECRL | 10970790, 10970790, 10970790
MAR02403: (9Z,12Z,15Z,18Z)-tetracosatetraenoyl-CoA hydroxylation | (9Z,12Z,15Z,18Z)-tetracosatetraenoyl-CoA + H+ + NADPH + O2 => (6Z,9Z,12Z,15Z,18Z)-tetracosapentaenoyl-CoA + 2 H2O + NADP+ | cytosol | - | - | -
MAR02415: very-long-chain 3-oxoacyl-CoA synthase (dihomo-gamma-linolenoyl-CoA) | dihomo-gamma-linolenoyl-CoA + H+ + malonyl-CoA => 3-oxo-docosa-cis,cis,cis-10,13,16-trienoyl-CoA + CO2 + CoA | cytosol | 2.3.1.199 | ELOVL5 or ELOVL1 or ELOVL4 or ELOVL3 or ELOVL7 or ELOVL6 or ELOVL2 | 10970790, 10970790
MAR02417: hydroxysteroid 17-beta dehydrogenase | 3-oxo-docosa-cis,cis,cis-10,13,16-trienoyl-CoA + H+ + NADPH => 3(S)-hydroxy-10,13,16-all-cis-docosatrienoyl-CoA + NADP+ | cytosol | 1.1.1.330 | HSD17B12 | 10970790, 10970790
MAR02419: very-long-chain (3R)-3-hydroxyacyl-CoA dehydratase | 3(S)-hydroxy-10,13,16-all-cis-docosatrienoyl-CoA => H2O + trans,cis,cis,cis-2,10,13,16-docosatetraenoyl-CoA | cytosol | 4.2.1.134 | HACD3 or HIGD2A or HACD1 or HACD4 or HACD2 | 10970790, 10970790
MAR02421: very-long-chain enoyl-CoA reductase | H+ + NADPH + trans,cis,cis,cis-2,10,13,16-docosatetraenoyl-CoA => 10,13,16-docosatrienoyl-CoA + NADP+ | cytosol | 1.3.1.93 | TECR or TECRL | 10970790, 10970790
MAR02408: acyl-CoA oxidase ((6Z,9Z,12Z,15Z,18Z)-tetracosapentaenoyl-CoA) | (6Z,9Z,12Z,15Z,18Z)-tetracosapentaenoyl-CoA + FAD => FADH2 + trans-2-all-cis-6,9,12,15,18-tetracosahexaenoyl-CoA | peroxisome | 1.3.3.6 | ACOX3 or ACOX1 | 11734209, 11734209
MAR02409: enoyl-CoA hydratase (trans-2-all-cis-6,9,12,15,18-tetracosahexaenoyl-CoA) | H2O + trans-2-all-cis-6,9,12,15,18-tetracosahexaenoyl-CoA => 3(S)-hydroxy-tetracosa-6,9,12,15,18-all-cis-pentaenoyl-CoA | peroxisome | 4.2.1.17 | HADHA and EHHADH and ECI1 and ECI2 | 11734209, 11734209
MAR02410: 3-hydroxyacyl-CoA dehydrogenase (3(S)-hydroxy-tetracosa...) | 3(S)-hydroxy-tetracosa-6,9,12,15,18-all-cis-pentaenoyl-CoA + NAD+ => 3-oxo-all-cis-6,9,12,15,18-tetracosapentaenoyl-CoA + H+ + NADH | peroxisome | 1.1.1.35, 1.1.1.211 | ACAA1 and EHHADH and HSD17B4 | 11734209, 11734209
MAR02411: (4Z,7Z,10Z,13Z,16Z)-docosapentaenoyl-CoA:acetyl-CoA C-acyltransferase | 3-oxo-all-cis-6,9,12,15,18-tetracosapentaenoyl-CoA + CoA => (4Z,7Z,10Z,13Z,16Z)-docosapentaenoyl-CoA + acetyl-CoA | peroxisome | 2.3.1.16 | ACAA1 and MYO5B | 11734209, 11734209
MAR03469: acetyl-CoA C-acyltransferase ((4Z,7Z,10Z)-hexadecatrienoyl-CoA) | (4Z,7Z,10Z)-hexadecatrienoyl-CoA + acetyl-CoA <=> 3-oxo-(6Z,9Z,12Z)-octadecatrienoyl-CoA + CoA | peroxisome | 2.3.1.16 | ACAA1 and MYO5B | 10407780, 7775433
MAR03468: 3-hydroxyacyl-CoA dehydrogenase (3(S)-hydroxy-(6Z,9Z,12Z)-octadecatrienoyl-CoA) | 3(S)-hydroxy-(6Z,9Z,12Z)-octadecatrienoyl-CoA + NAD+ <=> 3-oxo-(6Z,9Z,12Z)-octadecatrienoyl-CoA + H+ + NADH | peroxisome | 1.1.1.35, 1.1.1.211 | ACAA1 and EHHADH and HSD17B4 | 10407780, 7775433
MAR02423: very-long-chain 3-oxoacyl-CoA synthase (linoleoyl-CoA) | H+ + linoleoyl-CoA + malonyl-CoA => 3-oxoeicosa-cis,cis-11,14-dienoyl-CoA + CO2 + CoA | cytosol | 2.3.1.199 | ELOVL5 or ELOVL1 or ELOVL4 or ELOVL3 or ELOVL7 or ELOVL6 or ELOVL2 | 10970790, 10970790
MAR02426: hydroxysteroid 17-beta dehydrogenase (3-oxoeicosa-cis,cis-11,14-dienoyl-CoA) | 3-oxoeicosa-cis,cis-11,14-dienoyl-CoA + H+ + NADPH => (3S)-hydroxy-eicosa-cis,cis-11,14-dienoyl-CoA + NADP+ | cytosol | 1.1.1.330 | HSD17B12 | 10970790, 10970790
MAR02428: very-long-chain (3R)-3-hydroxyacyl-CoA dehydratase | (3S)-hydroxy-eicosa-cis,cis-11,14-dienoyl-CoA => H2O + trans,cis,cis-2,11,14-eicosatrienoyl-CoA | cytosol | 4.2.1.134 | HACD3 or HIGD2A or HACD1 or HACD4 or HACD2 | 10970790, 10970790
MAR02430: very-long-chain enoyl-CoA reductase (trans,cis,cis-2,11,14-eicosatrienoyl-CoA) | H+ + NADPH + trans,cis,cis-2,11,14-eicosatrienoyl-CoA => (11Z,14Z)-eicosadienoyl-CoA + NADP+ | cytosol | 1.3.1.93 | TECR or TECRL | 10970790, 10970790
MAR02433: very-long-chain 3-oxoacyl-CoA synthase ((11Z,14Z)-eicosadienoyl-CoA) | (11Z,14Z)-eicosadienoyl-CoA + H+ + malonyl-CoA => 3-oxodocasa-cis,cis-13,16-dienoyl-CoA + CO2 + CoA | cytosol | 2.3.1.199 | ELOVL5 or ELOVL1 or ELOVL4 or ELOVL3 or ELOVL7 or ELOVL6 or ELOVL2 | 10970790, 10970790
MAR02434: hydroxysteroid 17-beta dehydrogenase (3-oxodocasa-cis,cis-13,16-dienoyl-CoA) | 3-oxodocasa-cis,cis-13,16-dienoyl-CoA + H+ + NADPH => (3S)-hydroxy-docasa-cis,cis-13,16-dienoyl-CoA + NADP+ | cytosol | 1.1.1.330 | HSD17B12 | 10970790, 10970790
MAR02435: very-long-chain (3R)-3-hydroxyacyl-CoA dehydratase | (3S)-hydroxy-docasa-cis,cis-13,16-dienoyl-CoA => H2O + trans,cis,cis-2,13,16-docasatrienoyl-CoA | cytosol | 4.2.1.134 | HACD3 or HIGD2A or HACD1 or HACD4 or HACD2 | 10970790, 10970790
MAR02436: very-long-chain enoyl-CoA reductase (trans,cis,cis-2,13,16-docasatrienoyl-CoA) | H+ + NADPH + trans,cis,cis-2,13,16-docasatrienoyl-CoA => (13Z,16Z)-docosadienoyl-CoA + NADP+ | cytosol | 1.3.1.93 | TECR or TECRL | 10970790, 10970790
MAR03444: medium-chain acyl-CoA dehydrogenase (arachidonyl-CoA) | arachidonoyl-CoA + FAD => 2-trans-cis,cis,cis,cis-4,8,11,14-eicosapentaenoyl-CoA + FADH2 | mitochondria | 1.3.8.7, 1.3.8.8, 1.3.8.9, 1.3.99.- | ACADVL or ACADL or ACADM or ACAD9 | 10407780, 7775433
MAR03445: enoyl-CoA delta isomerase | 2-trans-cis,cis,cis,cis-4,8,11,14-eicosapentaenoyl-CoA => trans-3-cis-5,8,11,14-eicosapentaenoyl-CoA | mitochondria | 5.3.3.8 | ECI1 or ECI2 | 7775433, 10407780, 7775433, 10407780
MAR03446: 2,4-dienoyl-CoA reductase | 2-trans-cis,cis,cis,cis-4,8,11,14-eicosapentaenoyl-CoA + H+ + NADPH => NADP+ + trans-3-cis-8,11,14-eicosatetraenoyl-CoA | mitochondria | 1.3.1.34 | DECR1 | 10407780, 7775433
MAR03447: Delta(3)-Delta(2)-enoyl-CoA isomerase (trans-3-cis-8,11,14-eicosatetraenoyl-CoA) | trans-3-cis-8,11,14-eicosatetraenoyl-CoA => trans-2-cis,cis,cis-8,11,14-eicosatetraenoyl-CoA | mitochondria | 5.3.3.8, 5.3.3.- | ECH1 or ECI1 or ECI2 | 10407780, 7775433
MAR03449: hydroxyacyl-CoA dehydrogenase trifunctional multienzyme complex | H2O + trans-2-cis,cis,cis-8,11,14-eicosatetraenoyl-CoA => 3(S)-hydroxy-dihomo-gamma-linolenoyl-CoA | mitochondria | 4.2.1.17 | HADHA | 7775433, 10407780, 10970790, 10970790
MAR03450: 3-hydroxyacyl-CoA dehydrogenase (3(S)-hydroxy-dihomo-gamma-linolenoyl-CoA) | 3(S)-hydroxy-dihomo-gamma-linolenoyl-CoA + NAD+ => 3-oxo-dihomo-gamma-linolenoyl-CoA + H+ + NADH | mitochondria | 1.1.1.35, 1.1.1.211 | HSD17B10 and HADHA and HADH | 7775433, 10407780, 10970790, 10970790
MAR03448: medium-chain acyl-CoA dehydrogenase (dihomo-gamma-linolenoyl-CoA) | dihomo-gamma-linolenoyl-CoA + FAD => FADH2 + trans-2-cis,cis,cis-8,11,14-eicosatetraenoyl-CoA | mitochondria | 1.3.8.7, 1.3.8.8, 1.3.8.9, 1.3.99.- | ACADVL or ACADL or ACADM or ACAD9 | -
MAR03452: medium-chain acyl-CoA dehydrogenase (gamma-linolenoyl-CoA) | FAD + gamma-linolenoyl-CoA => (2E,6Z,9Z,12Z)-octadecatetraenoyl-CoA + FADH2 | mitochondria | 1.3.8.7, 1.3.8.8, 1.3.8.9, 1.3.99.- | ACADVL or ACADL or ACADM or ACAD9 | 10407780, 7775433
MAR03453: hydroxyacyl-CoA dehydrogenase trifunctional multienzyme complex | (2E,6Z,9Z,12Z)-octadecatetraenoyl-CoA + H2O => 3(S)-hydroxy-(6Z,9Z,12Z)-octadecatrienoyl-CoA | mitochondria | 4.2.1.17 | HADHA | 10407780, 7775433
MAR03454: 3-hydroxyacyl-CoA dehydrogenase (3(S)-hydroxy-(6Z,9Z,12Z)-octadecatrienoyl-CoA) | 3(S)-hydroxy-(6Z,9Z,12Z)-octadecatrienoyl-CoA + NAD+ <=> 3-oxo-(6Z,9Z,12Z)-octadecatrienoyl-CoA + H+ + NADH | mitochondria | 1.1.1.35, 1.1.1.211 | HSD17B10 and HADHA and HADH | 10407780, 7775433
MAR03455: acetyl-CoA C-acyltransferase ((4Z,7Z,10Z)-hexadecatrienoyl-CoA) | (4Z,7Z,10Z)-hexadecatrienoyl-CoA + acetyl-CoA <=> 3-oxo-(6Z,9Z,12Z)-octadecatrienoyl-CoA + CoA | mitochondria | 2.3.1.16, 1.1.1.211 | HADHA and HADHB and ACAA2 | 10407780, 7775433
MAR03456: medium-chain acyl-CoA dehydrogenase ((4Z,7Z,10Z)-hexadecatrienoyl-CoA) | (4Z,7Z,10Z)-hexadecatrienoyl-CoA + O2 => (2E,4Z,7Z,10Z)-hexadecatetraenoyl-CoA + H2O2 | mitochondria | 1.3.8.7, 1.3.8.8, 1.3.8.9, 1.3.99.- | ACADVL or ACADL or ACADM or ACAD9 | 10407780, 7775433
MAR03457: 2,4-dienoyl-CoA reductase ((2E,4Z,7Z,10Z)-hexadecatetraenoyl-CoA) | (2E,4Z,7Z,10Z)-hexadecatetraenoyl-CoA + H+ + NADPH <=> (3Z,7Z,10Z)-hexadecatrienoyl-CoA + NADP+ | mitochondria | 1.3.1.34 | DECR1 | 10407780, 7775433
MAR03458: Delta(3)-Delta(2)-enoyl-CoA isomerase ((3Z,7Z,10Z)-hexadecatrienoyl-CoA) | (3Z,7Z,10Z)-hexadecatrienoyl-CoA => trans,cis,cis-2,7,10-hexadecatrienoyl-CoA | mitochondria | 5.3.3.8 | ECI1 or ECI2 | 10407780, 7775433
MAR03459: acyl-CoA oxidase (arachidonyl-CoA) | arachidonoyl-CoA + FAD => 2-trans-cis,cis,cis,cis-4,8,11,14-eicosapentaenoyl-CoA + FADH2 | peroxisome | 1.3.3.6 | ACOX3 or ACOX1 | 10407780, 7775433
MAR03460: Delta(3)-Delta(2)-enoyl-CoA isomerase | 2-trans-cis,cis,cis,cis-4,8,11,14-eicosapentaenoyl-CoA => trans-3-cis-5,8,11,14-eicosapentaenoyl-CoA | peroxisome | 5.3.3.8 | HADHA and EHHADH and ECI1 and ECI2 | 7775433, 10407780, 7775433, 10407780
MAR03461: 2,4-dienoyl-CoA reductase | 2-trans-cis,cis,cis,cis-4,8,11,14-eicosapentaenoyl-CoA + H+ + NADPH => NADP+ + trans-3-cis-8,11,14-eicosatetraenoyl-CoA | peroxisome | 1.3.1.34 | DECR2 | 10407780, 7775433
MAR03462: Delta(3)-Delta(2)-enoyl-CoA isomerase (trans-3-cis-8,11,14-eicosatetraenoyl-CoA) | trans-3-cis-8,11,14-eicosatetraenoyl-CoA => trans-2-cis,cis,cis-8,11,14-eicosatetraenoyl-CoA | peroxisome | 5.3.3.8 | HADHA and EHHADH and ECI1 and ECI2 | 10407780, 7775433
MAR03463: enoyl-CoA hydratase (trans-2-cis,cis,cis-8,11,14-eicosatetraenoyl-CoA) | H2O + trans-2-cis,cis,cis-8,11,14-eicosatetraenoyl-CoA => 3(S)-hydroxy-dihomo-gamma-linolenoyl-CoA | peroxisome | 4.2.1.17 | HADHA and EHHADH and ECI1 and ECI2 | 7775433, 10407780, 10970790, 10970790
MAR03464: 3-hydroxyacyl-CoA dehydrogenase (3(S)-hydroxy-dihomo-gamma-linolenoyl-CoA) | 3(S)-hydroxy-dihomo-gamma-linolenoyl-CoA + NAD+ => 3-oxo-dihomo-gamma-linolenoyl-CoA + H+ + NADH | peroxisome | 1.1.1.35, 1.1.1.211 | ACAA1 and EHHADH and HSD17B4 | 7775433, 10407780, 10970790, 10970790
MAR03466: acyl-CoA oxidase (gamma-linolenoyl-CoA) | FAD + gamma-linolenoyl-CoA => (2E,6Z,9Z,12Z)-octadecatetraenoyl-CoA + FADH2 | peroxisome | 1.3.3.6 | ACOX3 or ACOX1 | 10407780, 7775433
MAR03467: enoyl-CoA hydratase ((2E,6Z,9Z,12Z)-octadecatetraenoyl-CoA) | (2E,6Z,9Z,12Z)-octadecatetraenoyl-CoA + H2O => 3(S)-hydroxy-(6Z,9Z,12Z)-octadecatrienoyl-CoA | peroxisome | 4.2.1.17 | HADHA and EHHADH and ECI1 and ECI2 | 10407780, 7775433
MAR03470: acyl-CoA oxidase ((4Z,7Z,10Z)-hexadecatrienoyl-CoA) | (4Z,7Z,10Z)-hexadecatrienoyl-CoA + FAD => (2E,4Z,7Z,10Z)-hexadecatetraenoyl-CoA + FADH2 | peroxisome | 1.3.3.6 | ACOX3 or ACOX1 | 10407780, 7775433
MAR03471: 2,4-dienoyl-CoA reductase ((2E,4Z,7Z,10Z)-hexadecatetraenoyl-CoA) | (2E,4Z,7Z,10Z)-hexadecatetraenoyl-CoA + H+ + NADPH <=> (3Z,7Z,10Z)-hexadecatrienoyl-CoA + NADP+ | peroxisome | 1.3.1.34 | DECR2 | 10407780, 7775433
MAR03472: Delta(3)-Delta(2)-enoyl-CoA isomerase ((3Z,7Z,10Z)-hexadecatrienoyl-CoA) | (3Z,7Z,10Z)-hexadecatrienoyl-CoA => trans,cis,cis-2,7,10-hexadecatrienoyl-CoA | peroxisome | 5.3.3.8 | HADHA and EHHADH and ECI1 and ECI2 | 10407780, 7775433

Genes: FADS2, FADS1, FADS3, ELOVL5, ELOVL1, ELOVL4, ELOVL3, ELOVL7, ELOVL6, ELOVL2, TECR, TECRL, HSD17B12, HACD3, HIGD2A, HACD1, HACD4, HACD2, ACOX3, ACOX1, HADHA, EHHADH, ECI1, ECI2, ACAA1, HSD17B4, MYO5B, ACADVL, ACADL, ACADM, ACAD9, DECR1, ECH1, HSD17B10, HADH, HADHB, ACAA2, DECR2